One subsystem of 16bestgem Ectocarpus sp7, a genome-scale metabolic model of Ectocarpus: 3 reactions and 27 genes.

reaction | equation | compartment | EC | gene rule | PMID
2-octaprenyl-3-methyl-5-hydroxy-6-methoxy-1,4-benzoquinone methyltransferase | S-adenosyl-L-methionine + 3-demethylubiquinol-9 => ubiquinol-9 + S-adenosyl-L-homocysteine + H+ | cytosol | - | (Ec_09_001480_2 and Ec_09_001480_1 and Ec_09_001480_3) or (Ec_02_003340_1) or (Ec_06_008370_1) | -
solanesyl-diphosphate:4-hydroxybenzoate nonaprenyltransferase | all-trans-nonaprenyl diphosphate + 4-Hydroxybenzoate => 4-hydroxy-3-nonaprenylbenzoate + diphosphate | cytosol | - | (Ec_14_006605_1) or (Ec_14_006600_1) or (Ec_00_007350_1) or (Ec_00_007360_1) | -
RXN-9242 | S-adenosyl-L-methionine + 2-methoxy-6-all trans-nonaprenyl-1,4-benzoquinol => 6-methoxy-3-methyl-2-all-trans-nonaprenyl-1,4-benzoquinol + S-adenosyl-L-homocysteine + H+ | cytosol | - | (Ec_sdr_f_000060_1 and Ec_13_001800_2 and Ec_13_001800_1) or (Ec_08_006620_1) or (Ec_27_003550_1) or (Ec_07_005080_1) or (Ec_28_002880_1) or (Ec_01_002330_1) or (Ec_11_000370_1) or (Ec_12_003260_1) or (Ec_13_001800_2 and Ec_13_001800_1) or (Ec_08_003790_1) or (Ec_03_005330_4 and Ec_17_004110_1 and Ec_03_005330_5 and Ec_03_005330_2 and Ec_03_005330_3 and Ec_08_003790_1 and Ec_22_000100_1 and Ec_03_005330_1) | -

Subsystem: ubiquinol-9 biosynthesis (prokaryotic)